Vitamin B12 metabolism in Escherichia coli P0299917 8
Subsystem of AGORA2 Escherichia coli P0299917 8, a genome-scale metabolic model of Escherichia coli P0299917 8, version 2.01. It holds 20 reactions and 11 genes.

1. adenosylcobinamide-phosphate synthase, EC 6.3.1.10
   adenosyl-cobyric acid + 1-Aminopropan-2-ol + ATP → Adenosyl cobinamide + ADP + H+ + phosphate  (cytosol)
   Genes: 1116054.3.1891.peg

2. Adenosyl cobinamide kinase, EC 2.7.1.156
   Adenosyl cobinamide + ATP → Adenosyl cobinamide phosphate + ADP + H+  (cytosol)
   Genes: ECP02999178_RS14575

3. Adenosyl cobinamide phosphate guanyltransferase, EC 2.7.1.156
   Adenosyl cobinamide phosphate + GTP + H+ → Adenosine-GDP-cobinamide + Diphosphate  (cytosol)
   Genes: 1116054.3.2847_35.peg

4. Adenosylcobalamin 5-phosphate synthase, EC 3.1.3.73
   Adenosine-GDP-cobinamide + N1-(alpha-D-ribosyl)-5,6-dimethylbenzimidazole → Adenosylcobalamin + GMP + H+  (cytosol)
   Genes: 1116054.3.2846_37.peg

5. cob(I)alamin adenosyltransferase, EC 2.5.1.17
   ATP + Cob(I)alamin + H+ ⇌ Adenosylcobalamin + triphosphate(5-)  (cytosol)

6. Cobinamide adenyltransferase, EC 2.5.1.17
   ATP + Cobinamide + H+ ⇌ Adenosyl cobinamide + triphosphate(5-)  (cytosol)
   Genes: ECP02999178_RS10455

7. Adenosyl cobinamide kinase (GTP), EC 2.7.1.156
   Adenosyl cobinamide + GTP → Adenosyl cobinamide phosphate + GDP + H+  (cytosol)
   Genes: ECP02999178_RS14575

8. adenosylcobinamide-phosphate synthase, EC 6.3.1.10
   adenosyl-cobyric acid + D-1-Aminopropan-2-ol O-phosphate + ATP → Adenosyl cobinamide phosphate + ADP + H+ + phosphate  (cytosol)
   Genes: 1116054.3.1891.peg

9. precorrin-4 C11-methyltransferase, EC 2.1.1.133
   S-Adenosyl-L-methionine + cobalt-precorrin 4 → S-Adenosyl-L-homocysteine + cobalt-precorrin 5 + H+  (cytosol)

10. S adenosyl L methionine precorrin 1 C methyltransferase
   S-Adenosyl-L-methionine + Precorrin 1 ⇌ S-Adenosyl-L-homocysteine + dihydrosirohydrochlorin  (cytosol)
   Genes: ECP02999178_RS21555

11. S adenosyl L methionine uroporphyrinogen III C methyltransferase
   S-Adenosyl-L-methionine + Uroporphyrinogen III ⇌ S-Adenosyl-L-homocysteine + H+ + Precorrin 1  (cytosol)
   Genes: ECP02999178_RS21555

12. sirohydrochlorin dehydrogenase (NAD), EC 1.3.1.76, 2.1.1.107
   dihydrosirohydrochlorin + NAD+ → H+ + NADH + sirohydrochlorin  (cytosol)
   Genes: 1116054.3.4231_1.peg or 1116054.3.4231_1.peg

13. sirohydrochlorin ferrochelatase, EC 2.1.1.107, 1.3.1.76, 4.99.1.4
   Fe2+ + sirohydrochlorin → 3 H+ + Siroheme  (cytosol)
   Genes: ECP02999178_RS21555

14. precorrin-5 C1-methyltransferase, EC 2.1.1.-
   S-Adenosyl-L-methionine + cobalt-precorrin 5 + H2O → Acetaldehyde + S-Adenosyl-L-homocysteine + cobalt-precorrin 6 + H+  (cytosol)

15. Oxygen Independent coproporphyrinogen-III oxidase, EC 1.3.99.22
   2 S-Adenosyl-L-methionine + Coproporphyrinogen III → 2 CO2 + 2 5-Deoxyadenosine + 2 L-methionine + Protoporphyrinogen IX  (cytosol)
   Genes: ECP02999178_RS24505

16. protoporphyrinogen oxidase (anaerobic), EC 1.3.3.4
   3 Fumarate + Protoporphyrinogen IX → Protoporphyrin + 3 Succinate  (cytosol)
   Genes: ECP02999178_RS24430

17. cob(II)yrinic acid a,c-diamide reductase, EC 1.16.8.1
   2 Cob(II)yrinate a,c diamide + NADH → 2 Cob(I)yrinate a,c diamide + H+ + NAD+  (cytosol)

18. cob(I)yrinic acid a,c-diamide adenosyltransferase, EC 2.5.1.17
   ATP + Cob(I)yrinate a,c diamide + H+ → Adenosyl cobyrinate diamide + triphosphate(5-)  (cytosol)
   Genes: 1116054.3.2037_29.peg

19. L threonine kinase, EC 2.7.1.177
   ATP + L-threonine → ADP + H+ + L-Threonine O-3-phosphate  (cytosol)

20. alpha-ribazole 5-phosphate phosphatase, EC 3.1.3.-
   N1-(5-Phospho-alpha-D-ribosyl)-5,6-dimethylbenzimidazole + H2O → phosphate + N1-(alpha-D-ribosyl)-5,6-dimethylbenzimidazole  (cytosol)
   Genes: ECP02999178_RS06390